modelSCE_Hemoglobin (edkerk/pcSecYeastSpecies): Transport (part 4 of 43)
Organism: Saccharomyces cerevisiae S288C
9744 reactions and 290 genes.
The model file names no subsystems; reactions are grouped by the subsystem or pathway that their identifiers have in BiGG, VMH, KEGG or MetaCyc, so a group may be only a fragment of its pathway.

- mannosylinositol phosphorylceramide C (C26) [Golgi] + 1-phosphatidyl-1D-myo-inositol (1-18:0, 2-16:1) [Golgi membrane] → inositol phosphomannosylinositol phosphoceramide C (C26) [Golgi] + diglyceride (1-18:0, 2-16:1) [Golgi membrane]. inositolphosphotransferase (PI (1-18:0, 2-16:1) MIPC-C (C26)), encoded by IPT1.
- mannosylinositol phosphorylceramide D (C24) [Golgi] + 1-phosphatidyl-1D-myo-inositol (1-18:0, 2-16:1) [Golgi membrane] → inositol phosphomannosylinositol phosphoceramide D (C24) [Golgi] + diglyceride (1-18:0, 2-16:1) [Golgi membrane]. inositolphosphotransferase (PI (1-18:0, 2-16:1) MIPC-D (C24)), encoded by IPT1.
- mannosylinositol phosphorylceramide D (C26) [Golgi] + 1-phosphatidyl-1D-myo-inositol (1-18:0, 2-16:1) [Golgi membrane] → inositol phosphomannosylinositol phosphoceramide D (C26) [Golgi] + diglyceride (1-18:0, 2-16:1) [Golgi membrane]. inositolphosphotransferase (PI (1-18:0, 2-16:1) MIPC-D (C26)), encoded by IPT1.
- ceramide-1 (C24) [Golgi] + 1-phosphatidyl-1D-myo-inositol (1-18:0, 2-16:1) [Golgi membrane] → inositol-P-ceramide A (C24) [Golgi] + diglyceride (1-18:0, 2-16:1) [Golgi membrane]. IPC synthase (PI (1-18:0, 2-16:1) ceramide-1 (C24)), encoded by KEI1 and AUR1.
- ceramide-1 (C26) [Golgi] + 1-phosphatidyl-1D-myo-inositol (1-18:0, 2-16:1) [Golgi membrane] → inositol-P-ceramide A (C26) [Golgi] + diglyceride (1-18:0, 2-16:1) [Golgi membrane]. IPC synthase (PI (1-18:0, 2-16:1) ceramide-1 (C26)), encoded by KEI1 and AUR1.
- ceramide-2 (C24) [Golgi] + 1-phosphatidyl-1D-myo-inositol (1-18:0, 2-16:1) [Golgi membrane] → inositol-P-ceramide B (C24) [Golgi] + diglyceride (1-18:0, 2-16:1) [Golgi membrane]. IPC synthase (PI (1-18:0, 2-16:1) ceramide-2 (C24)), encoded by KEI1 and AUR1.
- ceramide-2 (C26) [Golgi] + 1-phosphatidyl-1D-myo-inositol (1-18:0, 2-16:1) [Golgi membrane] → inositol-P-ceramide B (C26) [Golgi] + diglyceride (1-18:0, 2-16:1) [Golgi membrane]. IPC synthase (PI (1-18:0, 2-16:1) ceramide-2 (C26)), encoded by KEI1 and AUR1.
- ceramide-4 (C24) [Golgi] + 1-phosphatidyl-1D-myo-inositol (1-18:0, 2-16:1) [Golgi membrane] → inositol-P-ceramide D (C24) [Golgi] + diglyceride (1-18:0, 2-16:1) [Golgi membrane]. IPC synthase (PI (1-18:0, 2-16:1) ceramide-4 (C24)), encoded by KEI1 and AUR1.
- ceramide-4 (C26) [Golgi] + 1-phosphatidyl-1D-myo-inositol (1-18:0, 2-16:1) [Golgi membrane] → inositol-P-ceramide D (C26) [Golgi] + diglyceride (1-18:0, 2-16:1) [Golgi membrane]. IPC synthase (PI (1-18:0, 2-16:1) ceramide-4 (C26)), encoded by KEI1 and AUR1.
- 1-phosphatidyl-1D-myo-inositol (1-18:0, 2-16:1) [endoplasmic reticulum membrane] ⇌ 1-phosphatidyl-1D-myo-inositol (1-18:0, 2-16:1) [vacuolar membrane]. 1-phosphatidyl-1D-myo-inositol (1-18:0, 2-16:1) transport, ER membrane-vacuolar membrane, no gene assigned.
- 1-phosphatidyl-1D-myo-inositol (1-18:0, 2-16:1) [endoplasmic reticulum membrane] ⇌ 1-phosphatidyl-1D-myo-inositol (1-18:0, 2-16:1) [cell envelope]. 1-phosphatidyl-1D-myo-inositol (1-18:0, 2-16:1) transport, ER membrane-cell envelope, no gene assigned.
- 1-phosphatidyl-1D-myo-inositol (1-18:0, 2-16:1) [endoplasmic reticulum membrane] ⇌ 1-phosphatidyl-1D-myo-inositol (1-18:0, 2-16:1) [nucleus]. 1-phosphatidyl-1D-myo-inositol (1-18:0, 2-16:1) transport, ER membrane-nucleus, no gene assigned.
- 1-phosphatidyl-1D-myo-inositol (1-18:1, 2-16:1) [cytoplasm] ⇌ 1-phosphatidyl-1D-myo-inositol (1-18:1, 2-16:1) [endoplasmic reticulum membrane]. 1-phosphatidyl-1D-myo-inositol (1-18:1, 2-16:1) transport, cytoplasm-ER membrane, no gene assigned.
- 1-phosphatidyl-1D-myo-inositol (1-18:1, 2-16:1) [endoplasmic reticulum membrane] ⇌ 1-phosphatidyl-1D-myo-inositol (1-18:1, 2-16:1) [Golgi membrane]. 1-phosphatidyl-1D-myo-inositol (1-18:1, 2-16:1) transport, ER membrane-Golgi membrane, no gene assigned.
- mannosylinositol phosphorylceramide A (C24) [Golgi] + 1-phosphatidyl-1D-myo-inositol (1-18:1, 2-16:1) [Golgi membrane] → inositol phosphomannosylinositol phosphoceramide A (C24) [Golgi] + diglyceride (1-18:1, 2-16:1) [Golgi membrane]. inositolphosphotransferase (PI (1-18:1, 2-16:1) MIPC-A (C24)), encoded by IPT1.
- mannosylinositol phosphorylceramide A (C26) [Golgi] + 1-phosphatidyl-1D-myo-inositol (1-18:1, 2-16:1) [Golgi membrane] → inositol phosphomannosylinositol phosphoceramide A (C26) [Golgi] + diglyceride (1-18:1, 2-16:1) [Golgi membrane]. inositolphosphotransferase (PI (1-18:1, 2-16:1) MIPC-A (C26)), encoded by IPT1.
- mannosylinositol phosphorylceramide B' (C24) [Golgi] + 1-phosphatidyl-1D-myo-inositol (1-18:1, 2-16:1) [Golgi membrane] → inositol phosphomannosylinositol phosphoceramide B' (C24) [Golgi] + diglyceride (1-18:1, 2-16:1) [Golgi membrane]. inositolphosphotransferase (PI (1-18:1, 2-16:1) MIPC-B' (C24)), encoded by IPT1.
- mannosylinositol phosphorylceramide B' (C26) [Golgi] + 1-phosphatidyl-1D-myo-inositol (1-18:1, 2-16:1) [Golgi membrane] → inositol phosphomannosylinositol phosphoceramide B' (C26) [Golgi] + diglyceride (1-18:1, 2-16:1) [Golgi membrane]. inositolphosphotransferase (PI (1-18:1, 2-16:1) MIPC-B' (C26)), encoded by IPT1.
- mannosylinositol phosphorylceramide B (C24) [Golgi] + 1-phosphatidyl-1D-myo-inositol (1-18:1, 2-16:1) [Golgi membrane] → inositol phosphomannosylinositol phosphoceramide B (C24) [Golgi] + diglyceride (1-18:1, 2-16:1) [Golgi membrane]. inositolphosphotransferase (PI (1-18:1, 2-16:1) MIPC-B (C24)), encoded by IPT1.
- mannosylinositol phosphorylceramide B (C26) [Golgi] + 1-phosphatidyl-1D-myo-inositol (1-18:1, 2-16:1) [Golgi membrane] → inositol phosphomannosylinositol phosphoceramide B (C26) [Golgi] + diglyceride (1-18:1, 2-16:1) [Golgi membrane]. inositolphosphotransferase (PI (1-18:1, 2-16:1) MIPC-B (C26)), encoded by IPT1.
- mannosylinositol phosphorylceramide C (C24) [Golgi] + 1-phosphatidyl-1D-myo-inositol (1-18:1, 2-16:1) [Golgi membrane] → inositol phosphomannosylinositol phosphoceramide C (C24) [Golgi] + diglyceride (1-18:1, 2-16:1) [Golgi membrane]. inositolphosphotransferase (PI (1-18:1, 2-16:1) MIPC-C (C24)), encoded by IPT1.
- mannosylinositol phosphorylceramide C (C26) [Golgi] + 1-phosphatidyl-1D-myo-inositol (1-18:1, 2-16:1) [Golgi membrane] → inositol phosphomannosylinositol phosphoceramide C (C26) [Golgi] + diglyceride (1-18:1, 2-16:1) [Golgi membrane]. inositolphosphotransferase (PI (1-18:1, 2-16:1) MIPC-C (C26)), encoded by IPT1.
- mannosylinositol phosphorylceramide D (C24) [Golgi] + 1-phosphatidyl-1D-myo-inositol (1-18:1, 2-16:1) [Golgi membrane] → inositol phosphomannosylinositol phosphoceramide D (C24) [Golgi] + diglyceride (1-18:1, 2-16:1) [Golgi membrane]. inositolphosphotransferase (PI (1-18:1, 2-16:1) MIPC-D (C24)), encoded by IPT1.
- mannosylinositol phosphorylceramide D (C26) [Golgi] + 1-phosphatidyl-1D-myo-inositol (1-18:1, 2-16:1) [Golgi membrane] → inositol phosphomannosylinositol phosphoceramide D (C26) [Golgi] + diglyceride (1-18:1, 2-16:1) [Golgi membrane]. inositolphosphotransferase (PI (1-18:1, 2-16:1) MIPC-D (C26)), encoded by IPT1.
- ceramide-1 (C24) [Golgi] + 1-phosphatidyl-1D-myo-inositol (1-18:1, 2-16:1) [Golgi membrane] → inositol-P-ceramide A (C24) [Golgi] + diglyceride (1-18:1, 2-16:1) [Golgi membrane]. IPC synthase (PI (1-18:1, 2-16:1) ceramide-1 (C24)), encoded by KEI1 and AUR1.
- ceramide-1 (C26) [Golgi] + 1-phosphatidyl-1D-myo-inositol (1-18:1, 2-16:1) [Golgi membrane] → inositol-P-ceramide A (C26) [Golgi] + diglyceride (1-18:1, 2-16:1) [Golgi membrane]. IPC synthase (PI (1-18:1, 2-16:1) ceramide-1 (C26)), encoded by KEI1 and AUR1.
- ceramide-2 (C24) [Golgi] + 1-phosphatidyl-1D-myo-inositol (1-18:1, 2-16:1) [Golgi membrane] → inositol-P-ceramide B (C24) [Golgi] + diglyceride (1-18:1, 2-16:1) [Golgi membrane]. IPC synthase (PI (1-18:1, 2-16:1) ceramide-2 (C24)), encoded by KEI1 and AUR1.
- ceramide-2 (C26) [Golgi] + 1-phosphatidyl-1D-myo-inositol (1-18:1, 2-16:1) [Golgi membrane] → inositol-P-ceramide B (C26) [Golgi] + diglyceride (1-18:1, 2-16:1) [Golgi membrane]. IPC synthase (PI (1-18:1, 2-16:1) ceramide-2 (C26)), encoded by KEI1 and AUR1.
- ceramide-4 (C24) [Golgi] + 1-phosphatidyl-1D-myo-inositol (1-18:1, 2-16:1) [Golgi membrane] → inositol-P-ceramide D (C24) [Golgi] + diglyceride (1-18:1, 2-16:1) [Golgi membrane]. IPC synthase (PI (1-18:1, 2-16:1) ceramide-4 (C24)), encoded by KEI1 and AUR1.
- ceramide-4 (C26) [Golgi] + 1-phosphatidyl-1D-myo-inositol (1-18:1, 2-16:1) [Golgi membrane] → inositol-P-ceramide D (C26) [Golgi] + diglyceride (1-18:1, 2-16:1) [Golgi membrane]. IPC synthase (PI (1-18:1, 2-16:1) ceramide-4 (C26)), encoded by KEI1 and AUR1.
- 1-phosphatidyl-1D-myo-inositol (1-18:1, 2-16:1) [endoplasmic reticulum membrane] ⇌ 1-phosphatidyl-1D-myo-inositol (1-18:1, 2-16:1) [vacuolar membrane]. 1-phosphatidyl-1D-myo-inositol (1-18:1, 2-16:1) transport, ER membrane-vacuolar membrane, no gene assigned.
- 1-phosphatidyl-1D-myo-inositol (1-18:1, 2-16:1) [endoplasmic reticulum membrane] ⇌ 1-phosphatidyl-1D-myo-inositol (1-18:1, 2-16:1) [cell envelope]. 1-phosphatidyl-1D-myo-inositol (1-18:1, 2-16:1) transport, ER membrane-cell envelope, no gene assigned.
- 1-phosphatidyl-1D-myo-inositol (1-18:1, 2-16:1) [endoplasmic reticulum membrane] ⇌ 1-phosphatidyl-1D-myo-inositol (1-18:1, 2-16:1) [nucleus]. 1-phosphatidyl-1D-myo-inositol (1-18:1, 2-16:1) transport, ER membrane-nucleus, no gene assigned.
- 1-phosphatidyl-1D-myo-inositol (1-16:0, 2-18:1) [cytoplasm] ⇌ 1-phosphatidyl-1D-myo-inositol (1-16:0, 2-18:1) [endoplasmic reticulum membrane]. 1-phosphatidyl-1D-myo-inositol (1-16:0, 2-18:1) transport, cytoplasm-ER membrane, no gene assigned.
- 1-phosphatidyl-1D-myo-inositol (1-16:0, 2-18:1) [endoplasmic reticulum membrane] ⇌ 1-phosphatidyl-1D-myo-inositol (1-16:0, 2-18:1) [Golgi membrane]. 1-phosphatidyl-1D-myo-inositol (1-16:0, 2-18:1) transport, ER membrane-Golgi membrane, no gene assigned.
- mannosylinositol phosphorylceramide A (C24) [Golgi] + 1-phosphatidyl-1D-myo-inositol (1-16:0, 2-18:1) [Golgi membrane] → inositol phosphomannosylinositol phosphoceramide A (C24) [Golgi] + diglyceride (1-16:0, 2-18:1) [Golgi membrane]. inositolphosphotransferase (PI (1-16:0, 2-18:1) MIPC-A (C24)), encoded by IPT1.
- mannosylinositol phosphorylceramide A (C26) [Golgi] + 1-phosphatidyl-1D-myo-inositol (1-16:0, 2-18:1) [Golgi membrane] → inositol phosphomannosylinositol phosphoceramide A (C26) [Golgi] + diglyceride (1-16:0, 2-18:1) [Golgi membrane]. inositolphosphotransferase (PI (1-16:0, 2-18:1) MIPC-A (C26)), encoded by IPT1.
- mannosylinositol phosphorylceramide B' (C24) [Golgi] + 1-phosphatidyl-1D-myo-inositol (1-16:0, 2-18:1) [Golgi membrane] → inositol phosphomannosylinositol phosphoceramide B' (C24) [Golgi] + diglyceride (1-16:0, 2-18:1) [Golgi membrane]. inositolphosphotransferase (PI (1-16:0, 2-18:1) MIPC-B' (C24)), encoded by IPT1.
- mannosylinositol phosphorylceramide B' (C26) [Golgi] + 1-phosphatidyl-1D-myo-inositol (1-16:0, 2-18:1) [Golgi membrane] → inositol phosphomannosylinositol phosphoceramide B' (C26) [Golgi] + diglyceride (1-16:0, 2-18:1) [Golgi membrane]. inositolphosphotransferase (PI (1-16:0, 2-18:1) MIPC-B' (C26)), encoded by IPT1.
- mannosylinositol phosphorylceramide B (C24) [Golgi] + 1-phosphatidyl-1D-myo-inositol (1-16:0, 2-18:1) [Golgi membrane] → inositol phosphomannosylinositol phosphoceramide B (C24) [Golgi] + diglyceride (1-16:0, 2-18:1) [Golgi membrane]. inositolphosphotransferase (PI (1-16:0, 2-18:1) MIPC-B (C24)), encoded by IPT1.
- mannosylinositol phosphorylceramide B (C26) [Golgi] + 1-phosphatidyl-1D-myo-inositol (1-16:0, 2-18:1) [Golgi membrane] → inositol phosphomannosylinositol phosphoceramide B (C26) [Golgi] + diglyceride (1-16:0, 2-18:1) [Golgi membrane]. inositolphosphotransferase (PI (1-16:0, 2-18:1) MIPC-B (C26)), encoded by IPT1.
- mannosylinositol phosphorylceramide C (C24) [Golgi] + 1-phosphatidyl-1D-myo-inositol (1-16:0, 2-18:1) [Golgi membrane] → inositol phosphomannosylinositol phosphoceramide C (C24) [Golgi] + diglyceride (1-16:0, 2-18:1) [Golgi membrane]. inositolphosphotransferase (PI (1-16:0, 2-18:1) MIPC-C (C24)), encoded by IPT1.
- mannosylinositol phosphorylceramide C (C26) [Golgi] + 1-phosphatidyl-1D-myo-inositol (1-16:0, 2-18:1) [Golgi membrane] → inositol phosphomannosylinositol phosphoceramide C (C26) [Golgi] + diglyceride (1-16:0, 2-18:1) [Golgi membrane]. inositolphosphotransferase (PI (1-16:0, 2-18:1) MIPC-C (C26)), encoded by IPT1.
- mannosylinositol phosphorylceramide D (C24) [Golgi] + 1-phosphatidyl-1D-myo-inositol (1-16:0, 2-18:1) [Golgi membrane] → inositol phosphomannosylinositol phosphoceramide D (C24) [Golgi] + diglyceride (1-16:0, 2-18:1) [Golgi membrane]. inositolphosphotransferase (PI (1-16:0, 2-18:1) MIPC-D (C24)), encoded by IPT1.
- mannosylinositol phosphorylceramide D (C26) [Golgi] + 1-phosphatidyl-1D-myo-inositol (1-16:0, 2-18:1) [Golgi membrane] → inositol phosphomannosylinositol phosphoceramide D (C26) [Golgi] + diglyceride (1-16:0, 2-18:1) [Golgi membrane]. inositolphosphotransferase (PI (1-16:0, 2-18:1) MIPC-D (C26)), encoded by IPT1.
- ceramide-1 (C24) [Golgi] + 1-phosphatidyl-1D-myo-inositol (1-16:0, 2-18:1) [Golgi membrane] → inositol-P-ceramide A (C24) [Golgi] + diglyceride (1-16:0, 2-18:1) [Golgi membrane]. IPC synthase (PI (1-16:0, 2-18:1) ceramide-1 (C24)), encoded by KEI1 and AUR1.
- ceramide-1 (C26) [Golgi] + 1-phosphatidyl-1D-myo-inositol (1-16:0, 2-18:1) [Golgi membrane] → inositol-P-ceramide A (C26) [Golgi] + diglyceride (1-16:0, 2-18:1) [Golgi membrane]. IPC synthase (PI (1-16:0, 2-18:1) ceramide-1 (C26)), encoded by KEI1 and AUR1.
- ceramide-2 (C24) [Golgi] + 1-phosphatidyl-1D-myo-inositol (1-16:0, 2-18:1) [Golgi membrane] → inositol-P-ceramide B (C24) [Golgi] + diglyceride (1-16:0, 2-18:1) [Golgi membrane]. IPC synthase (PI (1-16:0, 2-18:1) ceramide-2 (C24)), encoded by KEI1 and AUR1.
- ceramide-2 (C26) [Golgi] + 1-phosphatidyl-1D-myo-inositol (1-16:0, 2-18:1) [Golgi membrane] → inositol-P-ceramide B (C26) [Golgi] + diglyceride (1-16:0, 2-18:1) [Golgi membrane]. IPC synthase (PI (1-16:0, 2-18:1) ceramide-2 (C26)), encoded by KEI1 and AUR1.
- ceramide-4 (C24) [Golgi] + 1-phosphatidyl-1D-myo-inositol (1-16:0, 2-18:1) [Golgi membrane] → inositol-P-ceramide D (C24) [Golgi] + diglyceride (1-16:0, 2-18:1) [Golgi membrane]. IPC synthase (PI (1-16:0, 2-18:1) ceramide-4 (C24)), encoded by KEI1 and AUR1.
- ceramide-4 (C26) [Golgi] + 1-phosphatidyl-1D-myo-inositol (1-16:0, 2-18:1) [Golgi membrane] → inositol-P-ceramide D (C26) [Golgi] + diglyceride (1-16:0, 2-18:1) [Golgi membrane]. IPC synthase (PI (1-16:0, 2-18:1) ceramide-4 (C26)), encoded by KEI1 and AUR1.
- 1-phosphatidyl-1D-myo-inositol (1-16:0, 2-18:1) [endoplasmic reticulum membrane] ⇌ 1-phosphatidyl-1D-myo-inositol (1-16:0, 2-18:1) [vacuolar membrane]. 1-phosphatidyl-1D-myo-inositol (1-16:0, 2-18:1) transport, ER membrane-vacuolar membrane, no gene assigned.
- 1-phosphatidyl-1D-myo-inositol (1-16:0, 2-18:1) [endoplasmic reticulum membrane] ⇌ 1-phosphatidyl-1D-myo-inositol (1-16:0, 2-18:1) [cell envelope]. 1-phosphatidyl-1D-myo-inositol (1-16:0, 2-18:1) transport, ER membrane-cell envelope, no gene assigned.
- 1-phosphatidyl-1D-myo-inositol (1-16:0, 2-18:1) [endoplasmic reticulum membrane] ⇌ 1-phosphatidyl-1D-myo-inositol (1-16:0, 2-18:1) [nucleus]. 1-phosphatidyl-1D-myo-inositol (1-16:0, 2-18:1) transport, ER membrane-nucleus, no gene assigned.
- 1-phosphatidyl-1D-myo-inositol (1-16:1, 2-18:1) [cytoplasm] ⇌ 1-phosphatidyl-1D-myo-inositol (1-16:1, 2-18:1) [endoplasmic reticulum membrane]. 1-phosphatidyl-1D-myo-inositol (1-16:1, 2-18:1) transport, cytoplasm-ER membrane, no gene assigned.
- 1-phosphatidyl-1D-myo-inositol (1-16:1, 2-18:1) [endoplasmic reticulum membrane] ⇌ 1-phosphatidyl-1D-myo-inositol (1-16:1, 2-18:1) [Golgi membrane]. 1-phosphatidyl-1D-myo-inositol (1-16:1, 2-18:1) transport, ER membrane-Golgi membrane, no gene assigned.
- mannosylinositol phosphorylceramide A (C24) [Golgi] + 1-phosphatidyl-1D-myo-inositol (1-16:1, 2-18:1) [Golgi membrane] → inositol phosphomannosylinositol phosphoceramide A (C24) [Golgi] + diglyceride (1-16:1, 2-18:1) [Golgi membrane]. inositolphosphotransferase (PI (1-16:1, 2-18:1) MIPC-A (C24)), encoded by IPT1.
- mannosylinositol phosphorylceramide A (C26) [Golgi] + 1-phosphatidyl-1D-myo-inositol (1-16:1, 2-18:1) [Golgi membrane] → inositol phosphomannosylinositol phosphoceramide A (C26) [Golgi] + diglyceride (1-16:1, 2-18:1) [Golgi membrane]. inositolphosphotransferase (PI (1-16:1, 2-18:1) MIPC-A (C26)), encoded by IPT1.
- mannosylinositol phosphorylceramide B' (C24) [Golgi] + 1-phosphatidyl-1D-myo-inositol (1-16:1, 2-18:1) [Golgi membrane] → inositol phosphomannosylinositol phosphoceramide B' (C24) [Golgi] + diglyceride (1-16:1, 2-18:1) [Golgi membrane]. inositolphosphotransferase (PI (1-16:1, 2-18:1) MIPC-B' (C24)), encoded by IPT1.
- mannosylinositol phosphorylceramide B' (C26) [Golgi] + 1-phosphatidyl-1D-myo-inositol (1-16:1, 2-18:1) [Golgi membrane] → inositol phosphomannosylinositol phosphoceramide B' (C26) [Golgi] + diglyceride (1-16:1, 2-18:1) [Golgi membrane]. inositolphosphotransferase (PI (1-16:1, 2-18:1) MIPC-B' (C26)), encoded by IPT1.
- mannosylinositol phosphorylceramide B (C24) [Golgi] + 1-phosphatidyl-1D-myo-inositol (1-16:1, 2-18:1) [Golgi membrane] → inositol phosphomannosylinositol phosphoceramide B (C24) [Golgi] + diglyceride (1-16:1, 2-18:1) [Golgi membrane]. inositolphosphotransferase (PI (1-16:1, 2-18:1) MIPC-B (C24)), encoded by IPT1.
- mannosylinositol phosphorylceramide B (C26) [Golgi] + 1-phosphatidyl-1D-myo-inositol (1-16:1, 2-18:1) [Golgi membrane] → inositol phosphomannosylinositol phosphoceramide B (C26) [Golgi] + diglyceride (1-16:1, 2-18:1) [Golgi membrane]. inositolphosphotransferase (PI (1-16:1, 2-18:1) MIPC-B (C26)), encoded by IPT1.
- mannosylinositol phosphorylceramide C (C24) [Golgi] + 1-phosphatidyl-1D-myo-inositol (1-16:1, 2-18:1) [Golgi membrane] → inositol phosphomannosylinositol phosphoceramide C (C24) [Golgi] + diglyceride (1-16:1, 2-18:1) [Golgi membrane]. inositolphosphotransferase (PI (1-16:1, 2-18:1) MIPC-C (C24)), encoded by IPT1.
- mannosylinositol phosphorylceramide C (C26) [Golgi] + 1-phosphatidyl-1D-myo-inositol (1-16:1, 2-18:1) [Golgi membrane] → inositol phosphomannosylinositol phosphoceramide C (C26) [Golgi] + diglyceride (1-16:1, 2-18:1) [Golgi membrane]. inositolphosphotransferase (PI (1-16:1, 2-18:1) MIPC-C (C26)), encoded by IPT1.
- mannosylinositol phosphorylceramide D (C24) [Golgi] + 1-phosphatidyl-1D-myo-inositol (1-16:1, 2-18:1) [Golgi membrane] → inositol phosphomannosylinositol phosphoceramide D (C24) [Golgi] + diglyceride (1-16:1, 2-18:1) [Golgi membrane]. inositolphosphotransferase (PI (1-16:1, 2-18:1) MIPC-D (C24)), encoded by IPT1.
- mannosylinositol phosphorylceramide D (C26) [Golgi] + 1-phosphatidyl-1D-myo-inositol (1-16:1, 2-18:1) [Golgi membrane] → inositol phosphomannosylinositol phosphoceramide D (C26) [Golgi] + diglyceride (1-16:1, 2-18:1) [Golgi membrane]. inositolphosphotransferase (PI (1-16:1, 2-18:1) MIPC-D (C26)), encoded by IPT1.
- ceramide-1 (C24) [Golgi] + 1-phosphatidyl-1D-myo-inositol (1-16:1, 2-18:1) [Golgi membrane] → inositol-P-ceramide A (C24) [Golgi] + diglyceride (1-16:1, 2-18:1) [Golgi membrane]. IPC synthase (PI (1-16:1, 2-18:1) ceramide-1 (C24)), encoded by KEI1 and AUR1.
- ceramide-1 (C26) [Golgi] + 1-phosphatidyl-1D-myo-inositol (1-16:1, 2-18:1) [Golgi membrane] → inositol-P-ceramide A (C26) [Golgi] + diglyceride (1-16:1, 2-18:1) [Golgi membrane]. IPC synthase (PI (1-16:1, 2-18:1) ceramide-1 (C26)), encoded by KEI1 and AUR1.
- ceramide-2 (C24) [Golgi] + 1-phosphatidyl-1D-myo-inositol (1-16:1, 2-18:1) [Golgi membrane] → inositol-P-ceramide B (C24) [Golgi] + diglyceride (1-16:1, 2-18:1) [Golgi membrane]. IPC synthase (PI (1-16:1, 2-18:1) ceramide-2 (C24)), encoded by KEI1 and AUR1.
- ceramide-2 (C26) [Golgi] + 1-phosphatidyl-1D-myo-inositol (1-16:1, 2-18:1) [Golgi membrane] → inositol-P-ceramide B (C26) [Golgi] + diglyceride (1-16:1, 2-18:1) [Golgi membrane]. IPC synthase (PI (1-16:1, 2-18:1) ceramide-2 (C26)), encoded by KEI1 and AUR1.
- ceramide-4 (C24) [Golgi] + 1-phosphatidyl-1D-myo-inositol (1-16:1, 2-18:1) [Golgi membrane] → inositol-P-ceramide D (C24) [Golgi] + diglyceride (1-16:1, 2-18:1) [Golgi membrane]. IPC synthase (PI (1-16:1, 2-18:1) ceramide-4 (C24)), encoded by KEI1 and AUR1.
- ceramide-4 (C26) [Golgi] + 1-phosphatidyl-1D-myo-inositol (1-16:1, 2-18:1) [Golgi membrane] → inositol-P-ceramide D (C26) [Golgi] + diglyceride (1-16:1, 2-18:1) [Golgi membrane]. IPC synthase (PI (1-16:1, 2-18:1) ceramide-4 (C26)), encoded by KEI1 and AUR1.
- 1-phosphatidyl-1D-myo-inositol (1-16:1, 2-18:1) [endoplasmic reticulum membrane] ⇌ 1-phosphatidyl-1D-myo-inositol (1-16:1, 2-18:1) [vacuolar membrane]. 1-phosphatidyl-1D-myo-inositol (1-16:1, 2-18:1) transport, ER membrane-vacuolar membrane, no gene assigned.
- 1-phosphatidyl-1D-myo-inositol (1-16:1, 2-18:1) [endoplasmic reticulum membrane] ⇌ 1-phosphatidyl-1D-myo-inositol (1-16:1, 2-18:1) [cell envelope]. 1-phosphatidyl-1D-myo-inositol (1-16:1, 2-18:1) transport, ER membrane-cell envelope, no gene assigned.
- 1-phosphatidyl-1D-myo-inositol (1-16:1, 2-18:1) [endoplasmic reticulum membrane] ⇌ 1-phosphatidyl-1D-myo-inositol (1-16:1, 2-18:1) [nucleus]. 1-phosphatidyl-1D-myo-inositol (1-16:1, 2-18:1) transport, ER membrane-nucleus, no gene assigned.
- 1-phosphatidyl-1D-myo-inositol (1-18:0, 2-18:1) [cytoplasm] ⇌ 1-phosphatidyl-1D-myo-inositol (1-18:0, 2-18:1) [endoplasmic reticulum membrane]. 1-phosphatidyl-1D-myo-inositol (1-18:0, 2-18:1) transport, cytoplasm-ER membrane, no gene assigned.
- 1-phosphatidyl-1D-myo-inositol (1-18:0, 2-18:1) [endoplasmic reticulum membrane] ⇌ 1-phosphatidyl-1D-myo-inositol (1-18:0, 2-18:1) [Golgi membrane]. 1-phosphatidyl-1D-myo-inositol (1-18:0, 2-18:1) transport, ER membrane-Golgi membrane, no gene assigned.
- mannosylinositol phosphorylceramide A (C24) [Golgi] + 1-phosphatidyl-1D-myo-inositol (1-18:0, 2-18:1) [Golgi membrane] → inositol phosphomannosylinositol phosphoceramide A (C24) [Golgi] + diglyceride (1-18:0, 2-18:1) [Golgi membrane]. inositolphosphotransferase (PI (1-18:0, 2-18:1) MIPC-A (C24)), encoded by IPT1.
- mannosylinositol phosphorylceramide A (C26) [Golgi] + 1-phosphatidyl-1D-myo-inositol (1-18:0, 2-18:1) [Golgi membrane] → inositol phosphomannosylinositol phosphoceramide A (C26) [Golgi] + diglyceride (1-18:0, 2-18:1) [Golgi membrane]. inositolphosphotransferase (PI (1-18:0, 2-18:1) MIPC-A (C26)), encoded by IPT1.
- mannosylinositol phosphorylceramide B' (C24) [Golgi] + 1-phosphatidyl-1D-myo-inositol (1-18:0, 2-18:1) [Golgi membrane] → inositol phosphomannosylinositol phosphoceramide B' (C24) [Golgi] + diglyceride (1-18:0, 2-18:1) [Golgi membrane]. inositolphosphotransferase (PI (1-18:0, 2-18:1) MIPC-B' (C24)), encoded by IPT1.
- mannosylinositol phosphorylceramide B' (C26) [Golgi] + 1-phosphatidyl-1D-myo-inositol (1-18:0, 2-18:1) [Golgi membrane] → inositol phosphomannosylinositol phosphoceramide B' (C26) [Golgi] + diglyceride (1-18:0, 2-18:1) [Golgi membrane]. inositolphosphotransferase (PI (1-18:0, 2-18:1) MIPC-B' (C26)), encoded by IPT1.
- mannosylinositol phosphorylceramide B (C24) [Golgi] + 1-phosphatidyl-1D-myo-inositol (1-18:0, 2-18:1) [Golgi membrane] → inositol phosphomannosylinositol phosphoceramide B (C24) [Golgi] + diglyceride (1-18:0, 2-18:1) [Golgi membrane]. inositolphosphotransferase (PI (1-18:0, 2-18:1) MIPC-B (C24)), encoded by IPT1.
- mannosylinositol phosphorylceramide B (C26) [Golgi] + 1-phosphatidyl-1D-myo-inositol (1-18:0, 2-18:1) [Golgi membrane] → inositol phosphomannosylinositol phosphoceramide B (C26) [Golgi] + diglyceride (1-18:0, 2-18:1) [Golgi membrane]. inositolphosphotransferase (PI (1-18:0, 2-18:1) MIPC-B (C26)), encoded by IPT1.
- mannosylinositol phosphorylceramide C (C24) [Golgi] + 1-phosphatidyl-1D-myo-inositol (1-18:0, 2-18:1) [Golgi membrane] → inositol phosphomannosylinositol phosphoceramide C (C24) [Golgi] + diglyceride (1-18:0, 2-18:1) [Golgi membrane]. inositolphosphotransferase (PI (1-18:0, 2-18:1) MIPC-C (C24)), encoded by IPT1.
- mannosylinositol phosphorylceramide C (C26) [Golgi] + 1-phosphatidyl-1D-myo-inositol (1-18:0, 2-18:1) [Golgi membrane] → inositol phosphomannosylinositol phosphoceramide C (C26) [Golgi] + diglyceride (1-18:0, 2-18:1) [Golgi membrane]. inositolphosphotransferase (PI (1-18:0, 2-18:1) MIPC-C (C26)), encoded by IPT1.
- mannosylinositol phosphorylceramide D (C24) [Golgi] + 1-phosphatidyl-1D-myo-inositol (1-18:0, 2-18:1) [Golgi membrane] → inositol phosphomannosylinositol phosphoceramide D (C24) [Golgi] + diglyceride (1-18:0, 2-18:1) [Golgi membrane]. inositolphosphotransferase (PI (1-18:0, 2-18:1) MIPC-D (C24)), encoded by IPT1.
- mannosylinositol phosphorylceramide D (C26) [Golgi] + 1-phosphatidyl-1D-myo-inositol (1-18:0, 2-18:1) [Golgi membrane] → inositol phosphomannosylinositol phosphoceramide D (C26) [Golgi] + diglyceride (1-18:0, 2-18:1) [Golgi membrane]. inositolphosphotransferase (PI (1-18:0, 2-18:1) MIPC-D (C26)), encoded by IPT1.
- ceramide-1 (C24) [Golgi] + 1-phosphatidyl-1D-myo-inositol (1-18:0, 2-18:1) [Golgi membrane] → inositol-P-ceramide A (C24) [Golgi] + diglyceride (1-18:0, 2-18:1) [Golgi membrane]. IPC synthase (PI (1-18:0, 2-18:1) ceramide-1 (C24)), encoded by KEI1 and AUR1.
- ceramide-1 (C26) [Golgi] + 1-phosphatidyl-1D-myo-inositol (1-18:0, 2-18:1) [Golgi membrane] → inositol-P-ceramide A (C26) [Golgi] + diglyceride (1-18:0, 2-18:1) [Golgi membrane]. IPC synthase (PI (1-18:0, 2-18:1) ceramide-1 (C26)), encoded by KEI1 and AUR1.
- ceramide-2 (C24) [Golgi] + 1-phosphatidyl-1D-myo-inositol (1-18:0, 2-18:1) [Golgi membrane] → inositol-P-ceramide B (C24) [Golgi] + diglyceride (1-18:0, 2-18:1) [Golgi membrane]. IPC synthase (PI (1-18:0, 2-18:1) ceramide-2 (C24)), encoded by KEI1 and AUR1.
- ceramide-2 (C26) [Golgi] + 1-phosphatidyl-1D-myo-inositol (1-18:0, 2-18:1) [Golgi membrane] → inositol-P-ceramide B (C26) [Golgi] + diglyceride (1-18:0, 2-18:1) [Golgi membrane]. IPC synthase (PI (1-18:0, 2-18:1) ceramide-2 (C26)), encoded by KEI1 and AUR1.
- ceramide-4 (C24) [Golgi] + 1-phosphatidyl-1D-myo-inositol (1-18:0, 2-18:1) [Golgi membrane] → inositol-P-ceramide D (C24) [Golgi] + diglyceride (1-18:0, 2-18:1) [Golgi membrane]. IPC synthase (PI (1-18:0, 2-18:1) ceramide-4 (C24)), encoded by KEI1 and AUR1.
- ceramide-4 (C26) [Golgi] + 1-phosphatidyl-1D-myo-inositol (1-18:0, 2-18:1) [Golgi membrane] → inositol-P-ceramide D (C26) [Golgi] + diglyceride (1-18:0, 2-18:1) [Golgi membrane]. IPC synthase (PI (1-18:0, 2-18:1) ceramide-4 (C26)), encoded by KEI1 and AUR1.
- 1-phosphatidyl-1D-myo-inositol (1-18:0, 2-18:1) [endoplasmic reticulum membrane] ⇌ 1-phosphatidyl-1D-myo-inositol (1-18:0, 2-18:1) [vacuolar membrane]. 1-phosphatidyl-1D-myo-inositol (1-18:0, 2-18:1) transport, ER membrane-vacuolar membrane, no gene assigned.
- 1-phosphatidyl-1D-myo-inositol (1-18:0, 2-18:1) [endoplasmic reticulum membrane] ⇌ 1-phosphatidyl-1D-myo-inositol (1-18:0, 2-18:1) [cell envelope]. 1-phosphatidyl-1D-myo-inositol (1-18:0, 2-18:1) transport, ER membrane-cell envelope, no gene assigned.
- 1-phosphatidyl-1D-myo-inositol (1-18:0, 2-18:1) [endoplasmic reticulum membrane] ⇌ 1-phosphatidyl-1D-myo-inositol (1-18:0, 2-18:1) [nucleus]. 1-phosphatidyl-1D-myo-inositol (1-18:0, 2-18:1) transport, ER membrane-nucleus, no gene assigned.
- 1-phosphatidyl-1D-myo-inositol (1-18:1, 2-18:1) [cytoplasm] ⇌ 1-phosphatidyl-1D-myo-inositol (1-18:1, 2-18:1) [endoplasmic reticulum membrane]. 1-phosphatidyl-1D-myo-inositol (1-18:1, 2-18:1) transport, cytoplasm-ER membrane, no gene assigned.
- 1-phosphatidyl-1D-myo-inositol (1-18:1, 2-18:1) [endoplasmic reticulum membrane] ⇌ 1-phosphatidyl-1D-myo-inositol (1-18:1, 2-18:1) [Golgi membrane]. 1-phosphatidyl-1D-myo-inositol (1-18:1, 2-18:1) transport, ER membrane-Golgi membrane, no gene assigned.
- mannosylinositol phosphorylceramide A (C24) [Golgi] + 1-phosphatidyl-1D-myo-inositol (1-18:1, 2-18:1) [Golgi membrane] → inositol phosphomannosylinositol phosphoceramide A (C24) [Golgi] + diglyceride (1-18:1, 2-18:1) [Golgi membrane]. inositolphosphotransferase (PI (1-18:1, 2-18:1) MIPC-A (C24)), encoded by IPT1.
- mannosylinositol phosphorylceramide A (C26) [Golgi] + 1-phosphatidyl-1D-myo-inositol (1-18:1, 2-18:1) [Golgi membrane] → inositol phosphomannosylinositol phosphoceramide A (C26) [Golgi] + diglyceride (1-18:1, 2-18:1) [Golgi membrane]. inositolphosphotransferase (PI (1-18:1, 2-18:1) MIPC-A (C26)), encoded by IPT1.
- mannosylinositol phosphorylceramide B' (C24) [Golgi] + 1-phosphatidyl-1D-myo-inositol (1-18:1, 2-18:1) [Golgi membrane] → inositol phosphomannosylinositol phosphoceramide B' (C24) [Golgi] + diglyceride (1-18:1, 2-18:1) [Golgi membrane]. inositolphosphotransferase (PI (1-18:1, 2-18:1) MIPC-B' (C24)), encoded by IPT1.
- mannosylinositol phosphorylceramide B' (C26) [Golgi] + 1-phosphatidyl-1D-myo-inositol (1-18:1, 2-18:1) [Golgi membrane] → inositol phosphomannosylinositol phosphoceramide B' (C26) [Golgi] + diglyceride (1-18:1, 2-18:1) [Golgi membrane]. inositolphosphotransferase (PI (1-18:1, 2-18:1) MIPC-B' (C26)), encoded by IPT1.
- mannosylinositol phosphorylceramide B (C24) [Golgi] + 1-phosphatidyl-1D-myo-inositol (1-18:1, 2-18:1) [Golgi membrane] → inositol phosphomannosylinositol phosphoceramide B (C24) [Golgi] + diglyceride (1-18:1, 2-18:1) [Golgi membrane]. inositolphosphotransferase (PI (1-18:1, 2-18:1) MIPC-B (C24)), encoded by IPT1.
- mannosylinositol phosphorylceramide B (C26) [Golgi] + 1-phosphatidyl-1D-myo-inositol (1-18:1, 2-18:1) [Golgi membrane] → inositol phosphomannosylinositol phosphoceramide B (C26) [Golgi] + diglyceride (1-18:1, 2-18:1) [Golgi membrane]. inositolphosphotransferase (PI (1-18:1, 2-18:1) MIPC-B (C26)), encoded by IPT1.
- mannosylinositol phosphorylceramide C (C24) [Golgi] + 1-phosphatidyl-1D-myo-inositol (1-18:1, 2-18:1) [Golgi membrane] → inositol phosphomannosylinositol phosphoceramide C (C24) [Golgi] + diglyceride (1-18:1, 2-18:1) [Golgi membrane]. inositolphosphotransferase (PI (1-18:1, 2-18:1) MIPC-C (C24)), encoded by IPT1.
- mannosylinositol phosphorylceramide C (C26) [Golgi] + 1-phosphatidyl-1D-myo-inositol (1-18:1, 2-18:1) [Golgi membrane] → inositol phosphomannosylinositol phosphoceramide C (C26) [Golgi] + diglyceride (1-18:1, 2-18:1) [Golgi membrane]. inositolphosphotransferase (PI (1-18:1, 2-18:1) MIPC-C (C26)), encoded by IPT1.
- mannosylinositol phosphorylceramide D (C24) [Golgi] + 1-phosphatidyl-1D-myo-inositol (1-18:1, 2-18:1) [Golgi membrane] → inositol phosphomannosylinositol phosphoceramide D (C24) [Golgi] + diglyceride (1-18:1, 2-18:1) [Golgi membrane]. inositolphosphotransferase (PI (1-18:1, 2-18:1) MIPC-D (C24)), encoded by IPT1.
- mannosylinositol phosphorylceramide D (C26) [Golgi] + 1-phosphatidyl-1D-myo-inositol (1-18:1, 2-18:1) [Golgi membrane] → inositol phosphomannosylinositol phosphoceramide D (C26) [Golgi] + diglyceride (1-18:1, 2-18:1) [Golgi membrane]. inositolphosphotransferase (PI (1-18:1, 2-18:1) MIPC-D (C26)), encoded by IPT1.
- ceramide-1 (C24) [Golgi] + 1-phosphatidyl-1D-myo-inositol (1-18:1, 2-18:1) [Golgi membrane] → inositol-P-ceramide A (C24) [Golgi] + diglyceride (1-18:1, 2-18:1) [Golgi membrane]. IPC synthase (PI (1-18:1, 2-18:1) ceramide-1 (C24)), encoded by KEI1 and AUR1.
- ceramide-1 (C26) [Golgi] + 1-phosphatidyl-1D-myo-inositol (1-18:1, 2-18:1) [Golgi membrane] → inositol-P-ceramide A (C26) [Golgi] + diglyceride (1-18:1, 2-18:1) [Golgi membrane]. IPC synthase (PI (1-18:1, 2-18:1) ceramide-1 (C26)), encoded by KEI1 and AUR1.
- ceramide-2 (C24) [Golgi] + 1-phosphatidyl-1D-myo-inositol (1-18:1, 2-18:1) [Golgi membrane] → inositol-P-ceramide B (C24) [Golgi] + diglyceride (1-18:1, 2-18:1) [Golgi membrane]. IPC synthase (PI (1-18:1, 2-18:1) ceramide-2 (C24)), encoded by KEI1 and AUR1.
- ceramide-2 (C26) [Golgi] + 1-phosphatidyl-1D-myo-inositol (1-18:1, 2-18:1) [Golgi membrane] → inositol-P-ceramide B (C26) [Golgi] + diglyceride (1-18:1, 2-18:1) [Golgi membrane]. IPC synthase (PI (1-18:1, 2-18:1) ceramide-2 (C26)), encoded by KEI1 and AUR1.
- ceramide-4 (C24) [Golgi] + 1-phosphatidyl-1D-myo-inositol (1-18:1, 2-18:1) [Golgi membrane] → inositol-P-ceramide D (C24) [Golgi] + diglyceride (1-18:1, 2-18:1) [Golgi membrane]. IPC synthase (PI (1-18:1, 2-18:1) ceramide-4 (C24)), encoded by KEI1 and AUR1.
- ceramide-4 (C26) [Golgi] + 1-phosphatidyl-1D-myo-inositol (1-18:1, 2-18:1) [Golgi membrane] → inositol-P-ceramide D (C26) [Golgi] + diglyceride (1-18:1, 2-18:1) [Golgi membrane]. IPC synthase (PI (1-18:1, 2-18:1) ceramide-4 (C26)), encoded by KEI1 and AUR1.
- 1-phosphatidyl-1D-myo-inositol (1-18:1, 2-18:1) [endoplasmic reticulum membrane] ⇌ 1-phosphatidyl-1D-myo-inositol (1-18:1, 2-18:1) [vacuolar membrane]. 1-phosphatidyl-1D-myo-inositol (1-18:1, 2-18:1) transport, ER membrane-vacuolar membrane, no gene assigned.
- 1-phosphatidyl-1D-myo-inositol (1-18:1, 2-18:1) [endoplasmic reticulum membrane] ⇌ 1-phosphatidyl-1D-myo-inositol (1-18:1, 2-18:1) [cell envelope]. 1-phosphatidyl-1D-myo-inositol (1-18:1, 2-18:1) transport, ER membrane-cell envelope, no gene assigned.
- 1-phosphatidyl-1D-myo-inositol (1-18:1, 2-18:1) [endoplasmic reticulum membrane] ⇌ 1-phosphatidyl-1D-myo-inositol (1-18:1, 2-18:1) [nucleus]. 1-phosphatidyl-1D-myo-inositol (1-18:1, 2-18:1) transport, ER membrane-nucleus, no gene assigned.
- sn-glycero-3-phosphocholine [endoplasmic reticulum membrane] ⇌ sn-glycero-3-phosphocholine [cytoplasm]. sn-glycero-3-phosphocholine transport, ER membrane-cytoplasm, no gene assigned.
- sn-glycero-3-phosphocholine [cytoplasm] → sn-glycero-3-phosphocholine [extracellular]. glycero-3-phosphocholine transport, encoded by GIT1.
- sn-glycero-3-phosphocholine [extracellular] → sn-glycero-3-phosphocholine [cytoplasm]. glycero-3-phosphocholine transport, encoded by GIT1.
- sn-glycero-3-phosphocholine [cytoplasm] → sn-glycero-3-phosphocholine [cell envelope]. sn-glycero-3-phosphocholine transport, cell envelope-cytoplasm, encoded by GIT1.
- sn-glycero-3-phosphocholine [cell envelope] → sn-glycero-3-phosphocholine [cytoplasm]. sn-glycero-3-phosphocholine transport, cell envelope-cytoplasm, encoded by GIT1.
- lauroyl-CoA [cytoplasm] ⇌ lauroyl-CoA [lipid particle]. lauroyl-CoA transport, cytoplasm-lipid particle, no gene assigned.
- myristoyl-CoA [cytoplasm] ⇌ myristoyl-CoA [lipid particle]. myristoyl-CoA transport, cytoplasm-lipid particle, no gene assigned.
- palmitoyl-CoA [cytoplasm] ⇌ palmitoyl-CoA [lipid particle]. palmitoyl-CoA transport, cytoplasm-lipid particle, no gene assigned.
- palmitoleoyl-CoA(4-) [cytoplasm] ⇌ palmitoleoyl-CoA(4-) [lipid particle]. palmitoleoyl-CoA transport, cytoplasm-lipid particle, no gene assigned.
- stearoyl-CoA [cytoplasm] ⇌ stearoyl-CoA [lipid particle]. stearoyl-CoA transport, cytoplasm-lipid particle, no gene assigned.
- oleoyl-CoA [cytoplasm] ⇌ oleoyl-CoA [lipid particle]. oleoyl-CoA transport, cytoplasm-lipid particle, no gene assigned.
- glycerol 3-phosphate [cytoplasm] ⇌ glycerol 3-phosphate [lipid particle]. glycerol 3-phosphate transport, cytoplasm-lipid particle, no gene assigned.
- NADPH [cytoplasm] ⇌ NADPH [lipid particle]. NADPH transport, cytoplasm-lipid particle, no gene assigned.
- ATP [cytoplasm] ⇌ ATP [lipid particle]. ATP transport, cytoplasm-lipid particle, no gene assigned.
- AMP [cytoplasm] ⇌ AMP [lipid particle]. AMP transport, cytoplasm-lipid particle, no gene assigned.
- diphosphate [cytoplasm] ⇌ diphosphate [lipid particle]. diphosphate transport, cytoplasm-lipid particle, no gene assigned.
- H2O [cytoplasm] ⇌ H2O [lipid particle]. H2O transport, cytoplasm-lipid particle, no gene assigned.
- glycerol [lipid particle] ⇌ glycerol [cytoplasm]. glycerol transport, lipid particle-cytoplasm, no gene assigned.
- glycerol [cytoplasm] → glycerol [extracellular]. glycerol transport via channel, encoded by AQY3.
- H+ [extracellular] + glycerol [extracellular] → H+ [cytoplasm] + glycerol [cytoplasm]. glycerol transport, encoded by STL1.
- glycerol [cytoplasm] → glycerol [extracellular]. glycerol transport via channel, encoded by FPS1.
- H+ [extracellular] + glycerol [extracellular] → H+ [cytoplasm] + glycerol [cytoplasm]. glycerol transport, encoded by GUP1.
- H+ [extracellular] + glycerol [extracellular] → H+ [cytoplasm] + glycerol [cytoplasm]. glycerol transport, encoded by GUP2.
- docosanoyl-CoA [lipid particle] ⇌ docosanoyl-CoA [cytoplasm]. docosanoyl-CoA transport, lipid particle-cytoplasm, no gene assigned.
- H2O [cytoplasm] + ATP [cytoplasm] + docosanoyl-CoA [cytoplasm] → H+ [cytoplasm] + phosphate [cytoplasm] + ADP [cytoplasm] + docosanoyl-CoA [peroxisome]. fatty acyl-CoA transport via ABC system (C22:0), encoded by PXA2 and PXA1.
- docosanoyl-CoA [cytoplasm] ⇌ docosanoyl-CoA [endoplasmic reticulum membrane]. docosanoyl-CoA transport, cytoplasm-ER membrane, no gene assigned.
- docosanoyl-CoA [cell envelope] ⇌ docosanoyl-CoA [cytoplasm]. docosanoyl-CoA transport, cell envelope-cytoplasm, no gene assigned.
- tetracosanoyl-CoA [lipid particle] ⇌ tetracosanoyl-CoA [cytoplasm]. tetracosanoyl-CoA transport, lipid particle-cytoplasm, no gene assigned.
- tetracosanoyl-CoA [cytoplasm] ⇌ tetracosanoyl-CoA [endoplasmic reticulum]. tetracosanoyl-CoA transport, no gene assigned.
- H2O [cytoplasm] + ATP [cytoplasm] + tetracosanoyl-CoA [cytoplasm] → H+ [cytoplasm] + phosphate [cytoplasm] + ADP [cytoplasm] + tetracosanoyl-CoA [peroxisome]. fatty acyl-CoA transport via ABC system (C24:0), encoded by PXA2 and PXA1.
- tetracosanoyl-CoA [cytoplasm] ⇌ tetracosanoyl-CoA [endoplasmic reticulum membrane]. tetracosanoyl-CoA transport, cytoplasm-ER membrane, no gene assigned.
- tetracosanoyl-CoA [cell envelope] ⇌ tetracosanoyl-CoA [cytoplasm]. tetracosanoyl-CoA transport, cell envelope-cytoplasm, no gene assigned.
- hexacosanoyl-CoA [lipid particle] ⇌ hexacosanoyl-CoA [cytoplasm]. hexacosanoyl-CoA transport, lipid particle-cytoplasm, no gene assigned.
- hexacosanoyl-CoA [cytoplasm] ⇌ hexacosanoyl-CoA [endoplasmic reticulum]. hexacosanoyl-CoA transport, no gene assigned.